Pseudomonas_E_iridis_S35_bc30_testmultiplegenomes (TheMEMOLab/SalmonMicrobialGenomeAtlas_SMGA): Fatty acid oxidation
Organism: an organism or community that the file does not name
23 reactions and 18 genes.

reaction | equation | compartment | EC | gene rule | PMID
2AGPEAT181: 2-acyl-glycerophospho-ethanolamine acyltransferase (n-C18:1) | 2-Acyl-sn-glycero-3-phosphoethanolamine (n-C18:1) + ATP + octadecenoate (n-C18:1) => AMP + phosphatidylethanolamine (dioctadec-11-enoyl, n-C18:1) + Diphosphate | cytosol | - | Pseudomonas_E_iridis_S35_bc30__testmultiplegenomes.RAST.CDS.3830 | -
2AGPGAT161: 2-acyl-glycerophospho-glycerol acyltransferase (n-C16:1) | 2-Acyl-sn-glycero-3-phosphoglycerol (n-C16:1) + ATP + Hexadecenoate (n-C16:1) => AMP + Phosphatidylglycerol (dihexadec-9-enoyl, n-C16:1) + Diphosphate | cytosol | - | Pseudomonas_E_iridis_S35_bc30__testmultiplegenomes.RAST.CDS.3830 | -
2AGPGAT181: 2-acyl-glycerophospho-glycerol acyltransferase (n-C18:1) | 2-Acyl-sn-glycero-3-phosphoglycerol (n-C18:1) + ATP + octadecenoate (n-C18:1) => AMP + Phosphatidylglycerol (dioctadec-11-enoyl, n-C18:1) + Diphosphate | cytosol | - | Pseudomonas_E_iridis_S35_bc30__testmultiplegenomes.RAST.CDS.3830 | -
ACACT2r: acetyl-CoA C-acyltransferase (butanoyl-CoA) (r) | Acetyl-CoA + Butanoyl-CoA <=> 3-Oxohexanoyl-CoA + CoA | cytosol | 2.3.1.16, 2.3.1.9 | (Pseudomonas_E_iridis_S35_bc30__testmultiplegenomes.RAST.CDS.1718 or Pseudomonas_E_iridis_S35_bc30__testmultiplegenomes.RAST.CDS.1656 or Pseudomonas_E_iridis_S35_bc30__testmultiplegenomes.RAST.CDS.1450 or Pseudomonas_E_iridis_S35_bc30__testmultiplegenomes.RAST.CDS.4832 or Pseudomonas_E_iridis_S35_bc30__testmultiplegenomes.RAST.CDS.3740) or (Pseudomonas_E_iridis_S35_bc30__testmultiplegenomes.RAST.CDS.1718 or Pseudomonas_E_iridis_S35_bc30__testmultiplegenomes.RAST.CDS.3740 or Pseudomonas_E_iridis_S35_bc30__testmultiplegenomes.RAST.CDS.3250) or Pseudomonas_E_iridis_S35_bc30__testmultiplegenomes.RAST.CDS.2560 | -
ACACT3r: acetyl-CoA C-acyltransferase (hexanoyl-CoA) (r) | Acetyl-CoA + Hexanoyl-CoA (n-C6:0CoA) <=> 3-Oxooctanoyl-CoA + CoA | cytosol | 2.3.1.9 | (Pseudomonas_E_iridis_S35_bc30__testmultiplegenomes.RAST.CDS.1718 or Pseudomonas_E_iridis_S35_bc30__testmultiplegenomes.RAST.CDS.1656 or Pseudomonas_E_iridis_S35_bc30__testmultiplegenomes.RAST.CDS.1450 or Pseudomonas_E_iridis_S35_bc30__testmultiplegenomes.RAST.CDS.4832 or Pseudomonas_E_iridis_S35_bc30__testmultiplegenomes.RAST.CDS.3740) or Pseudomonas_E_iridis_S35_bc30__testmultiplegenomes.RAST.CDS.2560 | -
ACACT4r: acetyl-CoA C-acyltransferase (octanoyl-CoA) (r) | Acetyl-CoA + Octanoyl-CoA (n-C8:0CoA) <=> 3-Oxodecanoyl-CoA + CoA | cytosol | 2.3.1.16, 2.3.1.9 | (Pseudomonas_E_iridis_S35_bc30__testmultiplegenomes.RAST.CDS.1656 or Pseudomonas_E_iridis_S35_bc30__testmultiplegenomes.RAST.CDS.1718 or Pseudomonas_E_iridis_S35_bc30__testmultiplegenomes.RAST.CDS.1450 or Pseudomonas_E_iridis_S35_bc30__testmultiplegenomes.RAST.CDS.3740 or Pseudomonas_E_iridis_S35_bc30__testmultiplegenomes.RAST.CDS.4832) or (Pseudomonas_E_iridis_S35_bc30__testmultiplegenomes.RAST.CDS.1656 or Pseudomonas_E_iridis_S35_bc30__testmultiplegenomes.RAST.CDS.1718 or Pseudomonas_E_iridis_S35_bc30__testmultiplegenomes.RAST.CDS.1450 or Pseudomonas_E_iridis_S35_bc30__testmultiplegenomes.RAST.CDS.3740 or Pseudomonas_E_iridis_S35_bc30__testmultiplegenomes.RAST.CDS.4832) or Pseudomonas_E_iridis_S35_bc30__testmultiplegenomes.RAST.CDS.2560 | -
ACACT5r: acetyl-CoA C-acyltransferase (decanoyl-CoA) (r) | Acetyl-CoA + Decanoyl-CoA (n-C10:0CoA) <=> 3-Oxododecanoyl-CoA + CoA | cytosol | 2.3.1.9 | (Pseudomonas_E_iridis_S35_bc30__testmultiplegenomes.RAST.CDS.1718 or Pseudomonas_E_iridis_S35_bc30__testmultiplegenomes.RAST.CDS.1656 or Pseudomonas_E_iridis_S35_bc30__testmultiplegenomes.RAST.CDS.4832 or Pseudomonas_E_iridis_S35_bc30__testmultiplegenomes.RAST.CDS.3740 or Pseudomonas_E_iridis_S35_bc30__testmultiplegenomes.RAST.CDS.1450) or (Pseudomonas_E_iridis_S35_bc30__testmultiplegenomes.RAST.CDS.1450 or Pseudomonas_E_iridis_S35_bc30__testmultiplegenomes.RAST.CDS.4832 or Pseudomonas_E_iridis_S35_bc30__testmultiplegenomes.RAST.CDS.3740 or Pseudomonas_E_iridis_S35_bc30__testmultiplegenomes.RAST.CDS.1718 or Pseudomonas_E_iridis_S35_bc30__testmultiplegenomes.RAST.CDS.1656) or Pseudomonas_E_iridis_S35_bc30__testmultiplegenomes.RAST.CDS.2560 | -
ACACT6r: acetyl-CoA C-acyltransferase (dodecanoyl-CoA) (r) | Acetyl-CoA + Dodecanoyl-CoA (n-C12:0CoA) <=> 3-Oxotetradecanoyl-CoA + CoA | cytosol | 2.3.1.16, 2.3.1.9 | (Pseudomonas_E_iridis_S35_bc30__testmultiplegenomes.RAST.CDS.1718 or Pseudomonas_E_iridis_S35_bc30__testmultiplegenomes.RAST.CDS.1656 or Pseudomonas_E_iridis_S35_bc30__testmultiplegenomes.RAST.CDS.4832 or Pseudomonas_E_iridis_S35_bc30__testmultiplegenomes.RAST.CDS.3740 or Pseudomonas_E_iridis_S35_bc30__testmultiplegenomes.RAST.CDS.1450) or (Pseudomonas_E_iridis_S35_bc30__testmultiplegenomes.RAST.CDS.3740 or Pseudomonas_E_iridis_S35_bc30__testmultiplegenomes.RAST.CDS.4832 or Pseudomonas_E_iridis_S35_bc30__testmultiplegenomes.RAST.CDS.1450 or Pseudomonas_E_iridis_S35_bc30__testmultiplegenomes.RAST.CDS.1656 or Pseudomonas_E_iridis_S35_bc30__testmultiplegenomes.RAST.CDS.1718) or Pseudomonas_E_iridis_S35_bc30__testmultiplegenomes.RAST.CDS.2560 | -
ACACT7r: acetyl-CoA C-acyltransferase (tetradecanoyl-CoA) (r) | Acetyl-CoA + Tetradecanoyl-CoA (n-C14:0CoA) <=> 3-oxopalmitoyl-CoA(4-) + CoA | cytosol | 2.3.1.155, 2.3.1.16, 2.3.1.9 | (Pseudomonas_E_iridis_S35_bc30__testmultiplegenomes.RAST.CDS.3740 or Pseudomonas_E_iridis_S35_bc30__testmultiplegenomes.RAST.CDS.4832 or Pseudomonas_E_iridis_S35_bc30__testmultiplegenomes.RAST.CDS.1450 or Pseudomonas_E_iridis_S35_bc30__testmultiplegenomes.RAST.CDS.1656 or Pseudomonas_E_iridis_S35_bc30__testmultiplegenomes.RAST.CDS.1718) or Pseudomonas_E_iridis_S35_bc30__testmultiplegenomes.RAST.CDS.2560 | -
ACCOAC: Acetyl Coenzyme A Carboxylase | Acetyl-CoA + ATP + Bicarbonate => ADP + H+ + Malonyl-CoA + phosphate | cytosol | 6.4.1.2 | Pseudomonas_E_iridis_S35_bc30__testmultiplegenomes.RAST.CDS.4370 or Pseudomonas_E_iridis_S35_bc30__testmultiplegenomes.RAST.CDS.445 or Pseudomonas_E_iridis_S35_bc30__testmultiplegenomes.RAST.CDS.3544 | -
MCOATA: Malonyl Coenzyme A-Acp Transacylase | acyl carrier protein + Malonyl-CoA <=> CoA + Malonyl-[acyl-carrier protein] | cytosol | 2.3.1.-, 2.3.1.0, 2.3.1.39 | (Pseudomonas_E_iridis_S35_bc30__testmultiplegenomes.RAST.CDS.5081 or Pseudomonas_E_iridis_S35_bc30__testmultiplegenomes.RAST.CDS.1385 or Pseudomonas_E_iridis_S35_bc30__testmultiplegenomes.RAST.CDS.5082) or (Pseudomonas_E_iridis_S35_bc30__testmultiplegenomes.RAST.CDS.182 or Pseudomonas_E_iridis_S35_bc30__testmultiplegenomes.RAST.CDS.1383) | -
ACOATA: Acetyl Coenzyme A Acp Transacylase | acyl carrier protein + Acetyl-CoA <=> Acetyl-ACP + CoA | cytosol | 2.3.1.-, 2.3.1.179, 2.3.1.180 | Pseudomonas_E_iridis_S35_bc30__testmultiplegenomes.RAST.CDS.1385 or Pseudomonas_E_iridis_S35_bc30__testmultiplegenomes.RAST.CDS.5082 or Pseudomonas_E_iridis_S35_bc30__testmultiplegenomes.RAST.CDS.5081 | -
CRNTNOR: Carnitine:NAD+ 3-oxidoreductase | L-Carnitine + NAD+ <=> 3-Dehydrocarnitine + H+ + NADH | cytosol | - | Pseudomonas_E_iridis_S35_bc30__testmultiplegenomes.RAST.CDS.248 | -
FACOAE120: fatty-acid-CoA thioesterase (dodecanoate) | Dodecanoyl-CoA (n-C12:0CoA) + H2O => CoA + laurate + H+ | cytosol | 3.1.2.2 | Pseudomonas_E_iridis_S35_bc30__testmultiplegenomes.RAST.CDS.571 | -
FACOAE141: fatty-acid-CoA thioesterase (tetradecenoate) | H2O + Tetradecenoyl-CoA (n-C14:1CoA) => CoA + H+ + tetradecenoate (n-C14:1) | cytosol | - | Pseudomonas_E_iridis_S35_bc30__testmultiplegenomes.RAST.CDS.571 | -
2AGPEAT141: 2-acyl-glycerophospho-ethanolamine acyltransferase (n-C14:1) | 2-Acyl-sn-glycero-3-phosphoethanolamine (n-C14:1) + ATP + tetradecenoate (n-C14:1) => AMP + phosphatidylethanolamine (ditetradec-7-enoyl, n-C14:1) + Diphosphate | cytosol | - | Pseudomonas_E_iridis_S35_bc30__testmultiplegenomes.RAST.CDS.3830 | -
FACOAE160: fatty-acid-CoA thioesterase (hexadecanoate) | H2O + Palmitoyl-CoA (n-C16:0CoA) => CoA + H+ + Hexadecanoate (n-C16:0) | cytosol | 3.1.2.2, 3.1.2.22 | Pseudomonas_E_iridis_S35_bc30__testmultiplegenomes.RAST.CDS.571 | -
2AGPEAT160: 2-acyl-glycerophospho-ethanolamine acyltransferase (n-C16:0) | 2-Acyl-sn-glycero-3-phosphoethanolamine (n-C16:0) + ATP + Hexadecanoate (n-C16:0) => AMP + phosphatidylethanolamine (dihexadecanoyl, n-C16:0) + Diphosphate | cytosol | 2.3.1.40 | Pseudomonas_E_iridis_S35_bc30__testmultiplegenomes.RAST.CDS.3830 | -
2AGPGAT160: 2-acyl-glycerophospho-glycerol acyltransferase (n-C16:0) | 2-Acyl-sn-glycero-3-phosphoglycerol (n-C16:0) + ATP + Hexadecanoate (n-C16:0) => AMP + Phosphatidylglycerol (dihexadecanoyl, n-C16:0) + Diphosphate | cytosol | - | Pseudomonas_E_iridis_S35_bc30__testmultiplegenomes.RAST.CDS.3830 | -
FACOAE180: fatty-acid-CoA thioesterase (octadecanoate) | H2O + Stearoyl-CoA (n-C18:0CoA) => CoA + H+ + octadecanoate (n-C18:0) | cytosol | 3.1.2.2 | Pseudomonas_E_iridis_S35_bc30__testmultiplegenomes.RAST.CDS.571 | -
2AGPEAT180: 2-acyl-glycerophospho-ethanolamine acyltransferase (n-C18:0) | 2-Acyl-sn-glycero-3-phosphoethanolamine (n-C18:0) + ATP + octadecanoate (n-C18:0) => AMP + phosphatidylethanolamine (dioctadecanoyl, n-C18:0) + Diphosphate | cytosol | 2.3.1.40 | Pseudomonas_E_iridis_S35_bc30__testmultiplegenomes.RAST.CDS.3830 | -
2AGPGAT180: 2-acyl-glycerophospho-glycerol acyltransferase (n-C18:0) | 2-Acyl-sn-glycero-3-phosphoglycerol (n-C18:0) + ATP + octadecanoate (n-C18:0) => AMP + Phosphatidylglycerol (dioctadecanoyl, n-C18:0) + Diphosphate | cytosol | - | Pseudomonas_E_iridis_S35_bc30__testmultiplegenomes.RAST.CDS.3830 | -
HMR_0197: fatty-acid-CoA thioesterase (tetradecanoate) | H2O + Tetradecanoyl-CoA (n-C14:0CoA) => CoA + H+ + tetradecanoate (n-C14:0) | cytosol | - | Pseudomonas_E_iridis_S35_bc30__testmultiplegenomes.RAST.CDS.571 | -